A KEGG organism pathway
Organism: Nocardioides sp. JQ2195 (Prokaryotes > Bacteria > Actinomycetota > Nocardioides)
Projected from a reference pathway through KEGG orthologs, so not all of it need apply to this organism.
Only part of this genome's gene assignments is listed here.

Reaction sequence 1 (genes listed for only part of it):
1) L-Tyrosine <=> 3-(4-Hydroxyphenyl)pyruvate. L-Tyrosine + 2-Oxoglutarate <=> 3-(4-Hydroxyphenyl)pyruvate + L-Glutamate (R00734, EC 2.6.1.9). Catalysed by histidinol-phosphate aminotransferase: hisC (ncot_00870), ncot_07030.
2) 3-(4-Hydroxyphenyl)pyruvate => Homogentisate. 3-(4-Hydroxyphenyl)pyruvate + Oxygen <=> Homogentisate + CO2 (R02521, EC 1.13.11.27). Catalysed by 4-hydroxyphenylpyruvate dioxygenase: hppD (ncot_04805).
3) Homogentisate => 4-Maleylacetoacetate. Homogentisate + Oxygen <=> 4-Maleylacetoacetate (R02519, EC 1.13.11.5). Catalysed by homogentisate 1,2-dioxygenase: ncot_17005.
4) 4-Maleylacetoacetate => 4-Fumarylacetoacetate. Reaction R03181.
5) 4-Fumarylacetoacetate => Acetoacetate + Fumarate. Acetoacetate + Fumarate <=> 4-Fumarylacetoacetate + H2O (R01364, EC 3.7.1.2). Catalysed by fumarylacetoacetase: fahA (ncot_17015).

Further reactions:
- Maleylpyruvate <=> 3-Fumarylpyruvate (R03868, EC 5.2.1.4). Catalysed by maleylpyruvate isomerase: ncot_09495.
- 4-Hydroxyphenylacetate => 3,4-Dihydroxyphenylacetate. 4-Hydroxyphenylacetate + Oxygen + NADH + H+ <=> 3,4-Dihydroxyphenylacetate + NAD+ + H2O (R02698, EC 1.14.14.9). Catalysed by 4-hydroxyphenylacetate 3-monooxygenase: ncot_16905.
- 3-Hydroxyphenylacetate => 3,4-Dihydroxyphenylacetate. 3-Hydroxyphenylacetate + Oxygen + NADH + H+ <=> 3,4-Dihydroxyphenylacetate + NAD+ + H2O (R03299, EC 1.14.14.9). Catalysed by 4-hydroxyphenylacetate 3-monooxygenase: ncot_16905.

Name of this pathway: Tyrosine metabolism - Nocardioides sp. JQ2195
KEGG pathway noca00350
Class: Metabolism > Amino acid metabolism
